One subsystem of Path2Models BMID000000142332, a genome-scale metabolic model of Helicobacter pylori XZ274: 1 reaction and 1 gene.
The model assigns no subsystems; reactions are grouped by the KEGG pathway of their KEGG reaction, so a group may be only a fragment of its pathway. Arrows are two-way because the pipeline did not curate directions.

- CoA + O-acetyl-L-serine zwitterion ⇌ acetyl-CoA(4-) + L-serine in the intracellular. acetyl-CoA:L-serine O-acetyltransferase (EC 2.3.1.30), encoded by MWE_1411. KEGG R00586.

Subsystem: Sulfur metabolism